De Novo Triacylglycerol Biosynthesis TG(18:1(9Z)/16:0/22:4(7Z,10Z,13Z,16Z)) (PW137517)

Organism: Mus musculus
Category: Metabolic
Propagated by homology from PW023052

Description:
A triglyceride (TG, triacylglycerol, TAG, or triacylglyceride) is an ester derived from glycerol and three fatty acids. Triglycerides are the main constituents of body fat in humans and other animals, as well as vegetable fat. They are also present in the blood to enable the bidirectional transference of adipose fat and blood glucose from the liver, and are a major component of human skin oils. (Wikipedia) De novo biosynthesis of triglycerides is also known as the phosphatidic acid pathway, and it is mainly associated with the liver and adipose tissue. All membrane-localized enzymes are coloured dark green in the image. First, dihydroxyacetone phosphate (or glycerone phosphate) from glycolysis is used by the cytosolic enzyme glycerol-3-phosphate dehydrogenase [NAD(+)] to synthesize sn-glycerol 3-phosphate. Second, the mitochondrial outer membrane enzyme glycerol-3-phosphate acyltransferase esterifies an acyl-group to the sn-1 position of sn-glycerol 3-phosphate to form 1-acyl-sn-glycerol 3-phosphate (lysophosphatidic acid or LPA). The next three steps are localized to the endoplasmic reticulum membrane. The enzyme 1-acyl-sn-glycerol-3-phosphate acyltransferase converts LPA into phosphatidic acid (1,2-diacyl-sn-glycerol 3-phosphate) by esterifying an acyl-group to the sn-2 position of the glycerol backbone. Next, magnesium-dependent phosphatidate phosphatase catalyzes the conversion of phosphatidic acid into diacylglycerol. Last, the enzyme diacylglycerol O-acyltransferase synthesizes triacylglycerol from diacylglycerol and a fatty acyl-CoA.

Reactions among these elements:
1. PA(18:1(9Z)/16:0) + Water => DG(18:1(9Z)/16:0/0:0) + Phosphate; catalysed by Phosphatidate phosphatase
2. DG(18:1(9Z)/16:0/0:0) + Adrenoyl-CoA => TG(18:1(9Z)/16:0/22:4(7Z,10Z,13Z,16Z)) + Coenzyme A; catalysed by Diacylglycerol O-acyltransferase
3. Dihydroxyacetone phosphate + NADH => Glycerol 3-phosphate + NAD; catalysed by Glycerol-3-phosphate dehydrogenase [NAD(+)], cytoplasmic (Gpd1)
4. Oleoyl-CoA + Glycerol 3-phosphate => Coenzyme A + LysoPA(18:1(9Z)/0:0); catalysed by Glycerol-3-phosphate acyltransferase (Gpam), glycerol-3-phosphate acyltransferase

Proteins:
Glycerol-3-phosphate dehydrogenase [NAD(+)], cytoplasmic (Gpd1, P13707); Glycerol-3-phosphate dehydrogenase [NAD(+)], cytoplasmic (Gpd1, Q5DTS5); Glycerol-3-phosphate acyltransferase; 1-acyl-sn-glycerol-3-phosphate acyltransferase

Genes in the diagram:
Gpam, Agpat1, Lpin1, Dgat1

Metabolites:
Adrenoyl-CoA; Coenzyme A; DG(18:1(9Z)/16:0/0:0); Dihydroxyacetone phosphate; Glycerol 3-phosphate; Hydrogen Ion; LysoPA(18:1(9Z)/0:0); NAD; NADH; Oleoyl-CoA; PA(18:1(9Z)/16:0); Phosphate; TG(18:1(9Z)/16:0/22:4(7Z,10Z,13Z,16Z)); Water